AGORA2 Escherichia coli B str REL606: Reactions with no subsystem
Organism: Escherichia coli B str REL606
38 reactions and 16 genes.

- ADP [cytosol] + 4 H+ [periplasm] + phosphate [cytosol] => ATP [cytosol] + H2O [cytosol] + 3 H+ [cytosol]. ATP synthase (four protons for one ATP), periplasmatic, no gene assigned.
- 2 H+ [cytosol] + 0.5 O2 [cytosol] + Ubiquinol-8 [cytosol] => H2O [cytosol] + 2 H+ [periplasm] + Ubiquinone-8 [cytosol]. cytochrome oxidase bd (ubiquinol-8: 2 protons), periplasmatic, no gene assigned.
- Formate [cytosol] + 3 H+ [cytosol] + Ubiquinone-8 [cytosol] => CO2 [cytosol] + 2 H+ [periplasm] + Ubiquinol-8 [cytosol]. formate dehydrogenase (quinone-8: 2 protons), periplasmatic, no gene assigned.
- Reduced FMN + Isethionic acid + O2 => FMN + glycolaldehyde + H2O + H+ + Sulfite in the cytosol. FMNH2-dependent monooxygenase (EC 1.14.14.5), encoded by ECB_RS04960 or WP_000056006.1.
- Reduced FMN + methanesulfonate + O2 => formaldehyde + FMN + H2O + H+ + Sulfite in the cytosol. FMNH2-dependent monooxygenase (methanesulfonate) (EC 1.14.14.34, 1.14.14.5, 1.14.14.), encoded by ECB_RS04960 or WP_000056006.1.
- ethanesulfonate + Reduced FMN + O2 => Acetaldehyde + FMN + H2O + H+ + Sulfite in the cytosol. FMNH2-dependent monooxygenase (ethanesulfonate), encoded by ECB_RS04960 or WP_000056006.1.
- butanesulfonate + Reduced FMN + O2 => Butanal + FMN + H2O + H+ + Sulfite in the cytosol. FMNH2-dependent monooxygenase (butanesulfonate) (EC 1.14.14.5), encoded by ECB_RS04960 or WP_000056006.1.
- Reduced FMN + hexanesulfonate + O2 => FMN + H2O + H+ + hexanal + Sulfite in the cytosol. FMN-dependent monooxygenase (hexanesulfonate), encoded by WP_000056006.1 or ECB_RS04960.
- Reduced FMN + O2 + sulfoacetate => FMN + glyoxylate + H2O + H+ + Sulfite in the cytosol. FMNH2-dependent monooxygenase (sulfoacetate), encoded by WP_000056006.1 or ECB_RS04960.
- 2 Fe2+ + H+ + NAD+ <=> 2 Fe3+ + NADH in the cytosol. Fe2 NAD oxidoreductase, encoded by ECB_RS04155.
- 0.0030965 10-Formyltetrahydrofolate + 0.0030965 2-Demethylmenaquinone 8 + 0.0030965 5-Methyltetrahydrofolate + 0.0030965 acyl carrier protein + 0.025011 Peptidoglycan polymer (n subunits) + 0.0030965 Adenosylcobalamin + 0.42793 L-alanine + 0.0030965 S-Adenosyl-L-methionine + 0.2467 L-arginine + 0.20083 L-asparagine + 0.20083 L-aspartate + 40.1102 ATP + 0.0030965 calcium(2+) + 0.0030965 Chloride + 0.010648 cardiolipin (tetraoctadecanoyl, n-C18:0) + 0.010648 cardiolipin (14-methyl-hexadecanoyl, anteiso-C17) + 0.010648 cardiolipin (15-methyl-hexadecanoyl, iso-C17) + 0.0030965 CoA + 0.0030965 Co2+ + 0.025011 core oligosaccharide lipid A + 0.084104 CTP + 0.0030965 Cu2+ + 0.076147 L-cysteine + 0.015764 dATP + 0.016277 dCTP + 0.016277 dGTP + DNA replication + 0.02504 dTDP-L-rhamnose + 0.015764 dTTP + 0.0030965 FAD + 0.0030965 Fe2+ + 0.0030965 Fe3+ + 0.21909 L-glutamine + 0.21909 L-glutamate + 0.50987 Glycine + 0.0030965 Reduced glutathione + 0.13541 GTP + 35.5403 H2O + 0.079264 L-histidine + 0.2418 L-isoleucine + 0.0030965 potassium + 0.02504 KDO(2)-lipid IV(A) with laurate + 0.37539 L-leucine + 0.28544 L-lysine + 0.1278 L-methionine + 0.0030965 magnesium + 0.0030965 Mn2+ + 0.0030965 Menaquinone 8 + 0.0030965 NAD+ + 0.0030965 NADP+ + 0.010648 phosphatidylethanolamine (dioctadecanoyl, n-C18:0) + 0.010648 Phosphatidylethanolamine (14-methyl-hexadecanoyl, anteiso-C17) + 0.010648 Phosphatidylethanolamine (15-methyl-hexadecanoyl, iso-C17) + 0.010648 Phosphatidylglycerol (dioctadecanoyl, n-C18:0) + 0.010648 Phosphatidylglycerol (14-methyl-hexadecanoyl, anteiso-C17) + 0.010648 Phosphatidylglycerol (15-methyl-hexadecanoyl, iso-C17) + 0.15452 L-phenylalanine + 0.0030965 Protoheme + 0.18435 L-proline + Protein biosynthesis + 0.0030965 Putrescine + 0.0030965 Pyridoxal 5-phosphate + 0.0030965 Ubiquinone-8 + 0.0030965 Riboflavin + RNA transcription + 0.17946 L-serine + 0.0030965 Siroheme + 0.0030965 sulfate + 0.0030965 Spermidine + 0.0030965 5,6,7,8-Tetrahydrofolate + 0.0030965 Thiamine diphosphate + 0.21107 L-threonine + 0.047202 L-tryptophan + 0.12068 L-tyrosine + 0.025011 Undecaprenyl diphosphate + 0.090832 UTP + 0.35223 L-valine + 0.0030965 Zinc => 0.025011 Peptidoglycan polymer (n-1 subunits) + 40 ADP + 0.0030965 apoprotein + Produced biomass + 0.0030965 Cobinamide + 0.0030965 5,6-Dimethylbenzimidazole + 40 H+ + 39.9969 phosphate + 0.4846 Diphosphate in the cytosol. bio1, no gene assigned.
- H+ + NADH + Riboflavin => NAD+ + Reduced riboflavin in the cytosol. flavin reductase (NAD) (EC 1.5.1.36, 1.5.1.41), encoded by ECB_RS02490.
- Reduced ferredoxin + NADP+ => Oxidized ferredoxin + H+ + NADPH in the cytosol. frdo (EC 1.18.1.2), encoded by WP_000796310.1 or ECB_RS20200 or WP_001287032.1.
- Reduced ferredoxin => Oxidized ferredoxin + Hydrogen in the cytosol. hydrogen:ferredoxin oxidoreductase (EC 1.12.7.2), no gene assigned.
- Hydrogen [cytosol] + 2 H+ [cytosol] + Ubiquinone-8 [cytosol] => 2 H+ [periplasm] + Ubiquinol-8 [cytosol]. hydrogenase (ubiquinone-8: 2 protons), periplasmatic, no gene assigned.
- Hydrogen [cytosol] + 2 H+ [cytosol] + Menaquinone 8 [cytosol] => 2 H+ [periplasm] + Menaquinol 8 [cytosol]. Hydrogenase (menaquinone8: 2 protons), periplasmatic, no gene assigned.
- 4 H+ [cytosol] + Menaquinol 8 [cytosol] + 0.5 O2 [cytosol] => H2O [cytosol] + 4 H+ [periplasm] + Menaquinone 8 [cytosol]. Cytochrome oxidase, proton pump (Menaquinol), periplasmatic, no gene assigned.
- H+ + Menaquinone 8 + NADH => Menaquinol 8 + NAD+ in the cytosol. NADH dehydrogenase (menaquinone-8 & 0 protons) (EC 1.6.5.3), encoded by WP_001295439.1 or ECB_RS05860.
- 2 H+ [cytosol] + Menaquinol 8 [cytosol] + 0.5 O2 [cytosol] => H2O [cytosol] + 2 H+ [periplasm] + Menaquinone 8 [cytosol]. cytochrome oxidase bd (menaquinol-8: 2 protons), periplasmatic, no gene assigned.
- Dimethyl sulfoxide + Menaquinol 8 => Dimethyl sulfide + H2O + Menaquinone 8 in the cytosol. Dimethyl sulfoxide reductase (Menaquinol 8) (EC 1.8.5.3), encoded by ECB_RS04755 and ECB_RS04750 and ECB_RS04760.
- Dimethyl sulfoxide [periplasm] + Menaquinol 8 [cytosol] => Dimethyl sulfide [periplasm] + H2O [periplasm] + Menaquinone 8 [cytosol]. Dimethyl sulfoxide reductase (Menaquinol), periplasmatic, no gene assigned.
- 2 H+ [periplasm] + 3 Menaquinol 8 [cytosol] + Nitrite [periplasm] => 2 H2O [periplasm] + 3 Menaquinone 8 [cytosol] + Ammonium [periplasm]. Ammonia-forming cytochrome c nitrite reductase, periplasmic (Menaquinol), periplasmatic, no gene assigned.
- 2 H+ [cytosol] + Menaquinol 8 [cytosol] + Nitrate [cytosol] => H2O [cytosol] + 2 H+ [periplasm] + Menaquinone 8 [cytosol] + Nitrite [cytosol]. Nitrate reductase (Menaquinol-8), periplasmatic, no gene assigned.
- 6 Ferricytochrome c + 2 H2O + Ammonium <=> 6 Ferrocytochrome C + 8 H+ + Nitrite in the cytosol. Cytochrome c nitrite reductase (EC 1.7.2.2), encoded by ECB_RS20970.
- Menaquinol 8 [cytosol] + Nitrate [periplasm] => H2O [periplasm] + Menaquinone 8 [cytosol] + Nitrite [periplasm]. Respiratory nitrate reductase, periplasmic (Menaquinol), periplasmatic, no gene assigned.
- 2 H+ [periplasm] + Nitrite [periplasm] + 3 Ubiquinol-8 [cytosol] => 2 H2O [periplasm] + Ammonium [periplasm] + 3 Ubiquinone-8 [cytosol]. Ammonia-forming cytochrome c nitrite reductase, periplasmic (Ubiquinol), periplasmatic, no gene assigned.
- H+ + Menaquinol 8 + Trimethylamine N-oxide => H2O + Menaquinone 8 + trimethylamine in the cytosol. Trimethylamine N-oxide reductase (menaquinol 8) (EC 1.6.6.9), encoded by ECB_RS04760 and ECB_RS04750 and ECB_RS04755.
- H+ [periplasm] + Menaquinol 8 [cytosol] + Trimethylamine N-oxide [periplasm] => H2O [periplasm] + Menaquinone 8 [cytosol] + trimethylamine [periplasm]. Trimethylamine N-oxide reductase menaquinol 8 (extracellular) irreversible, periplasmatic, no gene assigned.
- 2-Demethylmenaquinol 8 [cytosol] + H+ [periplasm] + Trimethylamine N-oxide [periplasm] <=> 2-Demethylmenaquinone 8 [cytosol] + H2O [periplasm] + trimethylamine [periplasm]. Trimethylamine N-oxide reductase demethylmenaquinol 8 (extracellular), periplasmatic, no gene assigned.
- 2-Demethylmenaquinone 8 + Hydrogen => 2-Demethylmenaquinol 8 in the cytosol. Hydrogenase (Demethylmenaquinone-8: 2 protons) (EC 1.12.99.6), encoded by (ECB_RS15155 or ECB_RS05160) and ECB_RS05155.
- 2-Demethylmenaquinol 8 + Dimethyl sulfoxide => 2-Demethylmenaquinone 8 + Dimethyl sulfide + H2O in the cytosol. Dimethyl sulfoxide reductase (Demethylmenaquinol 8) (EC 1.8.5.3), encoded by ECB_RS04760 and ECB_RS04750 and ECB_RS04755.
- 2-Demethylmenaquinone 8 + H+ + NADH => 2-Demethylmenaquinol 8 + NAD+ in the cytosol. NADH dehydrogenase (demethylmenaquinone-8 & 0 protons) (EC 1.6.5.3), encoded by WP_001295439.1 or ECB_RS05860.
- 2-Demethylmenaquinol 8 [cytosol] + Dimethyl sulfoxide [periplasm] => 2-Demethylmenaquinone 8 [cytosol] + Dimethyl sulfide [periplasm] + H2O [periplasm]. Dimethyl sulfoxide reductase (2-demethylmenaquinone), periplasmatic, no gene assigned.
- 2-Demethylmenaquinol 8 + H+ + Trimethylamine N-oxide => 2-Demethylmenaquinone 8 + H2O + trimethylamine in the cytosol. Trimethylamine N-oxide reductase (demethylmenaquinol 8) (EC 1.6.6.9), encoded by ECB_RS04760 and ECB_RS04755 and ECB_RS04750.
- H+ + NADH + Ubiquinone-8 => NAD+ + Ubiquinol-8 in the cytosol. NADH dehydrogenase (ubiquinone-8 ) (EC 1.6.5.3), encoded by ECB_RS05860 or WP_001295439.1.
- 4.5 H+ [cytosol] + NADH [cytosol] + Ubiquinone-8 [cytosol] => 3.5 H+ [periplasm] + NAD+ [cytosol] + Ubiquinol-8 [cytosol]. NADH dehydrogenase (ubiquinone-8 & 3.5 protons), periplasmatic, no gene assigned.
- 2 H+ [cytosol] + Nitrate [cytosol] + Ubiquinol-8 [cytosol] => H2O [cytosol] + 2 H+ [periplasm] + Nitrite [cytosol] + Ubiquinone-8 [cytosol]. Nitrate reductase (Ubiquinol-8), periplasmatic, no gene assigned.
- Nitrate [periplasm] + Ubiquinol-8 [cytosol] => H2O [periplasm] + Nitrite [periplasm] + Ubiquinone-8 [cytosol]. Respiratory nitrate reductase, periplasmic (Ubiquinol), periplasmatic, no gene assigned.

Genes: ECB_RS04755, ECB_RS04750, ECB_RS04760, ECB_RS04960, WP_000056006.1, ECB_RS04155, ECB_RS02490, WP_000796310.1, ECB_RS20200, WP_001287032.1, ECB_RS15155, ECB_RS05160, ECB_RS05155, WP_001295439.1, ECB_RS05860, ECB_RS20970